One subsystem of AGORA2 Acinetobacter lwoffii ERR2221242, a genome-scale metabolic model of Acinetobacter lwoffii ERR2221242, version 2.01: 18 reactions and 4 genes.

1. Hydrolysis of L-alanyl-L-aspartate, EC 3.4.11.23
   L-alanyl-L-aspartate + Water ⇌ L-alanine + L-aspartate  (cytosol)
   Genes: (ERR2221242.contigs.RAST.CDS.993 or ERR2221242.contigs.RAST.CDS.2010) or ERR2221242.contigs.RAST.CDS.2388 or ERR2221242.contigs.RAST.CDS.1856
   MetaNetX MNXR63966

2. Hydrolysis of L-alanyl-L-glutamine, EC 3.4.11.23
   L-alanyl-L-glutamine + Water ⇌ L-alanine + L-glutamine  (cytosol)
   Genes: (ERR2221242.contigs.RAST.CDS.993 or ERR2221242.contigs.RAST.CDS.2010) or ERR2221242.contigs.RAST.CDS.2388 or ERR2221242.contigs.RAST.CDS.1856
   MetaNetX MNXR63967

3. Hydrolysis of L-alanyl-L-glutamate, EC 3.4.11.23
   L-alanyl-L-glutamate + Water ⇌ L-alanine + L-glutamate  (cytosol)
   Genes: (ERR2221242.contigs.RAST.CDS.993 or ERR2221242.contigs.RAST.CDS.2010) or ERR2221242.contigs.RAST.CDS.2388 or ERR2221242.contigs.RAST.CDS.1856
   MetaNetX MNXR46338

4. Hydrolysis of L-alanylglycine, EC 3.4.11.23
   L-alanylglycine + Water ⇌ L-alanine + Glycine  (cytosol)
   Genes: (ERR2221242.contigs.RAST.CDS.2010 or ERR2221242.contigs.RAST.CDS.993) or ERR2221242.contigs.RAST.CDS.2388 or ERR2221242.contigs.RAST.CDS.1856
   MetaNetX MNXR63968

5. Hydrolysis of L-alanyl-L-histidine, EC 3.4.11.23
   L-alanyl-L-histidine + Water ⇌ L-alanine + L-histidine  (cytosol)
   Genes: (ERR2221242.contigs.RAST.CDS.2010 or ERR2221242.contigs.RAST.CDS.993) or ERR2221242.contigs.RAST.CDS.2388 or ERR2221242.contigs.RAST.CDS.1856
   MetaNetX MNXR63969

6. Hydrolysis of L-alanyl-L-leucine, EC 3.4.11.23
   L-alanyl-L-leucine + Water ⇌ L-alanine + L-leucine  (cytosol)
   Genes: (ERR2221242.contigs.RAST.CDS.2010 or ERR2221242.contigs.RAST.CDS.993) or ERR2221242.contigs.RAST.CDS.2388 or ERR2221242.contigs.RAST.CDS.1856
   MetaNetX MNXR14387

7. Hydrolysis of L-alanyl-L-threonine, EC 3.4.11.23
   L-alanyl-L-threonine + Water ⇌ L-alanine + L-threonine  (cytosol)
   Genes: (ERR2221242.contigs.RAST.CDS.993 or ERR2221242.contigs.RAST.CDS.2010) or ERR2221242.contigs.RAST.CDS.2388 or ERR2221242.contigs.RAST.CDS.1856
   MetaNetX MNXR80879

8. Hydrolysis of L-methionyl-L-alanine, EC 3.4.11.23
   Water + L-methionyl-L-alanine ⇌ L-alanine + L-methionine  (cytosol)
   Genes: (ERR2221242.contigs.RAST.CDS.993 or ERR2221242.contigs.RAST.CDS.2010) or ERR2221242.contigs.RAST.CDS.2388 or ERR2221242.contigs.RAST.CDS.1856
   MetaNetX MNXR80876

9. Hydrolysis of Glycyl-L-methionine, EC 3.4.11.23
   Glycyl-L-methionine + Water ⇌ Glycine + L-methionine  (cytosol)
   Genes: (ERR2221242.contigs.RAST.CDS.2010 or ERR2221242.contigs.RAST.CDS.993) or ERR2221242.contigs.RAST.CDS.2388 or ERR2221242.contigs.RAST.CDS.1856
   MetaNetX MNXR63965

10. Hydrolysis of Glycyl-L-asparagine, EC 3.4.11.23
   Glycyl-L-asparagine + Water ⇌ L-asparagine + Glycine  (cytosol)
   Genes: (ERR2221242.contigs.RAST.CDS.2010 or ERR2221242.contigs.RAST.CDS.993) or ERR2221242.contigs.RAST.CDS.2388 or ERR2221242.contigs.RAST.CDS.1856
   MetaNetX MNXR63971

11. Hydrolysis of Glycyl-L-aspartate, EC 3.4.11.23
   Glycyl-L-aspartate + Water ⇌ L-aspartate + Glycine  (cytosol)
   Genes: (ERR2221242.contigs.RAST.CDS.993 or ERR2221242.contigs.RAST.CDS.2010) or ERR2221242.contigs.RAST.CDS.2388 or ERR2221242.contigs.RAST.CDS.1856
   MetaNetX MNXR63975

12. Hydrolysis of Glycyl-L-glutamine, EC 3.4.11.23
   Glycyl-L-glutamine + Water ⇌ L-glutamine + Glycine  (cytosol)
   Genes: (ERR2221242.contigs.RAST.CDS.2010 or ERR2221242.contigs.RAST.CDS.993) or ERR2221242.contigs.RAST.CDS.2388 or ERR2221242.contigs.RAST.CDS.1856
   MetaNetX MNXR63972

13. Hydrolysis of Glycyl-L-glutamate, EC 3.4.11.23
   Glycyl-L-glutamate + Water ⇌ L-glutamate + Glycine  (cytosol)
   Genes: (ERR2221242.contigs.RAST.CDS.993 or ERR2221242.contigs.RAST.CDS.2010) or ERR2221242.contigs.RAST.CDS.2388 or ERR2221242.contigs.RAST.CDS.1856
   MetaNetX MNXR63973

14. Hydrolysis of Glycylleucine, EC 3.4.11.2
   Glycylleucine + Water ⇌ Glycine + L-leucine  (cytosol)
   Genes: (ERR2221242.contigs.RAST.CDS.993 or ERR2221242.contigs.RAST.CDS.2010) or ERR2221242.contigs.RAST.CDS.2388 or ERR2221242.contigs.RAST.CDS.1856
   MetaNetX MNXR100349

15. Hydrolysis of Glycylphenylalanine, EC 3.4.11.2
   Glycylphenylalanine + Water ⇌ Glycine + L-phenylalanine  (cytosol)
   Genes: (ERR2221242.contigs.RAST.CDS.993 or ERR2221242.contigs.RAST.CDS.2010) or ERR2221242.contigs.RAST.CDS.2388 or ERR2221242.contigs.RAST.CDS.1856
   MetaNetX MNXR100357

16. Hydrolysis of Prolylglycine, EC 3.4.13.18
   Glycylproline + Water ⇌ Glycine + L-proline  (cytosol)
   Genes: (ERR2221242.contigs.RAST.CDS.993 or ERR2221242.contigs.RAST.CDS.2010) or ERR2221242.contigs.RAST.CDS.2388 or ERR2221242.contigs.RAST.CDS.1856
   MetaNetX MNXR100360

17. Hydrolysis of Glycyl-L-tyrosine, EC 3.4.11.23
   Glycyl-L-tyrosine + Water ⇌ Glycine + L-tyrosine  (cytosol)
   Genes: (ERR2221242.contigs.RAST.CDS.2010 or ERR2221242.contigs.RAST.CDS.993) or ERR2221242.contigs.RAST.CDS.2388 or ERR2221242.contigs.RAST.CDS.1856
   MetaNetX MNXR29607

18. Gly-Cys aminopeptidase
   Gly-Cys + Water → L-cysteine + Glycine  (cytosol)
   Genes: (ERR2221242.contigs.RAST.CDS.2010 or ERR2221242.contigs.RAST.CDS.993) or ERR2221242.contigs.RAST.CDS.2388 or ERR2221242.contigs.RAST.CDS.1856
   MetaNetX MNXR29604

Subsystem: Peptide metabolism